Cardiolipin Biosynthesis CL(i-13:0/a-17:0/i-14:0/i-15:0)[rac] (PW374175)

Organism: Homo sapiens
Category: Metabolic

Reactions among these elements
1. Dihydroxyacetone phosphate + NADH => Glycerol 3-phosphate + NAD; catalysed by Glycerol-3-phosphate dehydrogenase [NAD(+)], cytoplasmic (GPD1)
2. Isotridecanoyl-CoA + Glycerol 3-phosphate => Coenzyme A + LysoPA(i-13:0/0:0); catalysed by Glycerol-3-phosphate acyltransferase (GPAM)
3. LysoPA(i-13:0/0:0) + Anteisoheptadecanoyl-CoA => PA(i-13:0/a-17:0) + Coenzyme A; catalysed by 1-Acyl-sn-glycerol-3-phosphate acyltransferase epsilon (AGPAT5)
4. Cytidine triphosphate + PA(i-13:0/a-17:0) => Pyrophosphate + CDP-DG(i-13:0/a-17:0); catalysed by Phosphatidate cytidylyltransferase 2 (CDS2)
5. CDP-DG(i-13:0/a-17:0) + Glycerol 3-phosphate => PGP(i-13:0/a-17:0) + Cytidine monophosphate; catalysed by CDP-diacylglycerol--glycerol-3-phosphate 3-phosphatidyltransferase, mitochondrial (PGS1)

Proteins
Glycerol-3-phosphate dehydrogenase [NAD(+)], cytoplasmic (GPD1, P21695); 1-Acyl-sn-glycerol-3-phosphate acyltransferase epsilon (AGPAT5, Q9NUQ2); Phosphatidate cytidylyltransferase 2 (CDS2, O95674); CDP-diacylglycerol--glycerol-3-phosphate 3-phosphatidyltransferase, mitochondrial (PGS1, Q32NB8); Phosphatidylglycerophosphatase and protein-tyrosine phosphatase 1 (PTPMT1, Q8WUK0); Cardiolipin synthase (CRLS1, Q9UJA2); Glycerol-3-phosphate acyltransferase

Genes in the diagram
GPAM

Metabolites
Anteisoheptadecanoyl-CoA; CDP-DG(i-13:0/a-17:0); CDP-DG(i-14:0/i-15:0); Coenzyme A; Cytidine monophosphate; Cytidine triphosphate; Dihydroxyacetone phosphate; Glycerol 3-phosphate; Hydrogen Ion; Isotridecanoyl-CoA; LysoPA(i-13:0/0:0); NAD; NADH; PA(i-13:0/a-17:0); PG(16:0/16:0); PGP(i-13:0/a-17:0); Phosphate; Pyrophosphate; Water

Description
Cardiolipin (CL) is an important component of the inner mitochondrial membrane where it constitutes about 20% of the total lipid composition. It is essential for the optimal function of numerous enzymes that are involved in mitochondrial energy metabolism (Wikipedia). Cardiolipin biosynthesis occurs mainly in the mitochondria, but there also exists an alternative synthesis route for CDP-diacylglycerol that takes place in the endoplasmic reticulum. This second route may supplement this pathway. All membrane-localized enzymes are coloured dark green in the image. First, dihydroxyacetone phosphate (or glycerone phosphate) from glycolysis is used by the cytosolic enzyme glycerol-3-phosphate dehydrogenase [NAD(+)] to synthesize sn-glycerol 3-phosphate. Second, the mitochondrial outer membrane enzyme glycerol-3-phosphate acyltransferase esterifies an acyl-group to the sn-1 position of sn-glycerol 3-phosphate to form 1-acyl-sn-glycerol 3-phosphate (lysophosphatidic acid or LPA). Third, the enzyme 1-acyl-sn-glycerol-3-phosphate acyltransferase converts LPA into phosphatidic acid (PA or 1,2-diacyl-sn-glycerol 3-phosphate) by esterifying an acyl-group to the sn-2 position of the glycerol backbone. PA is then transferred to the inner mitochondrial membrane to continue cardiolipin synthesis. Fourth, magnesium-dependent phosphatidate cytidylyltransferase catalyzes the conversion of PA into CDP-diacylglycerol. Fifth, CDP-diacylglycerol--glycerol-3-phosphate 3-phosphatidyltransferase synthesizes phosphatidylglycerophosphate (PGP). Sixth, phosphatidylglycerophosphatase and protein-tyrosine phosphatase dephosphorylates PGP to form phosphatidylglycerol (PG). Last, cardiolipin synthase catalyzes the synthesis of cardiolipin by transferring a phosphatidyl group from a second CDP-diacylglycerol to PG. It requires a divalent metal cation cofactor.

References
PMID 16678169, PMID 21173190, PMID 22409430, PMID 16460752